One subsystem of Path2Models BMID000000140499, a genome-scale metabolic model of Bacillus cereus (strain AH820): 20 reactions and 28 genes.
The model assigns no subsystems; reactions are grouped by the KEGG pathway of their KEGG reaction, so a group may be only a fragment of its pathway. Arrows are two-way because the pipeline did not curate directions.

1. 4-(2-carboxyphenyl)-4-oxobutanoyl-CoA dehydratase (cyclizing), EC 4.1.3.36
   H2O + 1,4-dihydroxy-2-naphthoyl-CoA(4-) <=> H(+) + 4-(2'-carboxyphenyl)-4-oxobutyryl-CoA  (intracellular)
   Genes: BCAH820_4966 or MetaCyc_GHSL_4979_MONOMER

2. O-Succinylbenzoate:CoA ligase (AMP-forming), EC 6.2.1.26
   diphosphate(3-) + AMP + 4-(2'-carboxyphenyl)-4-oxobutyryl-CoA <=> CoA + 2-succinatobenzoate + ATP  (intracellular)
   Genes: BCAH820_4965 or MetaCyc_GHSL_4978_MONOMER

3. (1R,6R)-6-hydroxy-2-succinylcyclohexa-2,4-diene-1-carboxylate hydrolyase (2-succinylbenzoate-forming), EC 4.2.1.113
   2-succinatobenzoate + H2O <=> (1R,6R)-2-(3-carboxylatopropanoyl)-6-hydroxycyclohexa-2,4-diene-1-carboxylate  (intracellular)
   Genes: BCAH820_4964 or MetaCyc_GHSL_4977_MONOMER

4. 2-succinyl-6-hydroxy-2,4-cyclohexadiene-1-carboxylate synthase, EC 4.2.99.20
   (1R,6R)-2-(3-carboxylatopropanoyl)-6-hydroxycyclohexa-2,4-diene-1-carboxylate + pyruvate <=> 2-succinyl-5-enolpyruvyl-6-hydroxy-3-cyclohexene-1-carboxylate  (intracellular)
   Genes: BCAH820_4967 or MetaCyc_GHSL_4980_MONOMER

5. 2-succinyl-5-enolpyruvyl-6-hydroxy-3-cyclohexene-1-carboxylate synthase, EC 2.2.1.9
   H(+) + 2-oxoglutarate + isochorismate(2-) <=> CO(2) + 2-succinyl-5-enolpyruvyl-6-hydroxy-3-cyclohexene-1-carboxylate  (intracellular)
   Genes: BCAH820_4968 or MetaCyc_GHSL_4981_MONOMER

6. 4-Hydroxyphenylpyruvate:oxygen oxidoreductase (hydroxylating,decarboxylating), EC 1.13.11.27
   CO(2) + homogentisate <=> 3-(4-hydroxyphenyl)pyruvate + dioxygen  (intracellular)
   Genes: BCAH820_0253 or MetaCyc_GHSL_258_MONOMER

7. L-tyrosine:2-oxoglutarate aminotransferase, EC 2.6.1.1, 2.6.1.5, 2.6.1.57, 2.6.1.9
   2-oxoglutarate + L-tyrosine zwitterion <=> 3-(4-hydroxyphenyl)pyruvate + L-glutamate  (intracellular)
   Genes: BCAH820_1639 or BCAH820_1612 or BCAH820_2955

8. 2-polyprenylphenol,NADPH:oxygen oxidoreductase (6-hydroxylating)
   H2O + NADP(+) + 2-Polyprenyl-6-hydroxyphenol <=> H(+) + dioxygen + 2-Polyprenylphenol + NADPH  (intracellular)
   Genes: BCAH820_2150

9. R04987, EC 1.14.13.-
   3-(all-trans-octaprenyl)benzene-1,2-diol + H2O + NADP(+) <=> H(+) + 2-octaprenylphenol + dioxygen + NADPH  (intracellular)
   Genes: BCAH820_2150

10. all-trans-polyprenyl diphosphate:1,4-dihydroxy-2-naphthoate polyprenyltransferase, EC 2.5.1.74
   1,4-dihydroxy-2-naphthoate + all-trans-Octaprenyl diphosphate <=> diphosphate(3-) + CO(2) + 2-Demethylmenaquinone  (intracellular)
   Genes: BCAH820_3193 or BCAH820_4970

11. S-adenosyl-L-methione:demethylmenaquinone methyltransferase, EC 2.1.1.163
   H(+) + S-adenosyl-L-homocysteine + Menaquinone <=> S-adenosyl-L-methionine + 2-Demethylmenaquinone  (intracellular)
   Genes: BCAH820_1607

12. R06859, EC 2.1.1.163
   H(+) + Phylloquinone + S-adenosyl-L-homocysteine <=> S-adenosyl-L-methionine + demethylphylloquinone  (intracellular)
   Genes: BCAH820_1607

13. R06858, EC 2.5.1.-
   1,4-dihydroxy-2-naphthoate + Phytyl diphosphate <=> diphosphate(3-) + CO(2) + demethylphylloquinone  (intracellular)
   Genes: BCAH820_3193 or BCAH820_4970

14. R08774, EC 2.1.1.201
   S-adenosyl-L-homocysteine + 2-Polyprenyl-3-methyl-6-methoxy-1,4-benzoquinone <=> S-adenosyl-L-methionine + 2-Polyprenyl-6-methoxy-1,4-benzoquinone  (intracellular)
   Genes: BCAH820_1607

15. methyltransferase, EC 2.1.1.163, 2.1.1.201
   H(+) + S-adenosyl-L-homocysteine + 2-Octaprenyl-3-methyl-6-methoxy-1,4-benzoquinone <=> S-adenosyl-L-methionine + 6-methoxy-2-octaprenyl-1,4-benzoquinone  (intracellular)
   Genes: BCAH820_1607

16. chorismate hydroxymutase, EC 5.4.4.2, 5.4.99.6
   chorismate(2-) <=> isochorismate(2-)  (intracellular)
   Genes: BCAH820_2387 or BCAH820_4969 or MetaCyc_GHSL_2400_MONOMER or MetaCyc_GHSL_4982_MONOMER

17. NADH:menaquinone oxidoreductase, EC 1.6.5.2
   H(+) + NADH(2-) + Menaquinone <=> NAD(+) + Menaquinol  (intracellular)
   Genes: BCAH820_3331 or BCAH820_5061

18. NADH:phylloquinone oxidoreductase, EC 1.6.5.2
   H(+) + NADH(2-) + Phylloquinone <=> phyllohydroquinone + NAD(+)  (intracellular)
   Genes: BCAH820_3331 or BCAH820_5061

19. 4-Hydroxybenzoyl-CoA hydrolase, EC 3.1.2.23
   H2O + 4-hydroxybenzoyl-CoA(4-) <=> H(+) + CoA + 4-hydroxybenzoate  (intracellular)
   Genes: MetaCyc_GHSL_3052_MONOMER or MetaCyc_GHSL_3630_MONOMER or MetaCyc_GHSL_4640_MONOMER

20. 1,4-dihydroxy-2-naphthoyl-CoA hydrolase, EC 3.1.2.28
   H2O + 1,4-dihydroxy-2-naphthoyl-CoA(4-) <=> H(+) + CoA + 1,4-dihydroxy-2-naphthoate  (intracellular)
   Genes: MetaCyc_GHSL_3052_MONOMER

Genes: BCAH820_4967, MetaCyc_GHSL_4980_MONOMER, BCAH820_4966, MetaCyc_GHSL_4979_MONOMER, BCAH820_4965, MetaCyc_GHSL_4978_MONOMER, BCAH820_4964, MetaCyc_GHSL_4977_MONOMER, BCAH820_4968, MetaCyc_GHSL_4981_MONOMER, BCAH820_2150, BCAH820_2387, BCAH820_4969, MetaCyc_GHSL_2400_MONOMER, MetaCyc_GHSL_4982_MONOMER, BCAH820_0253, MetaCyc_GHSL_258_MONOMER, BCAH820_1607, BCAH820_3193, BCAH820_4970, BCAH820_3331, BCAH820_5061, BCAH820_1639, BCAH820_1612, BCAH820_2955, MetaCyc_GHSL_3052_MONOMER, MetaCyc_GHSL_3630_MONOMER, MetaCyc_GHSL_4640_MONOMER

Subsystem: Ubiquinone and other terpenoid-quinone biosynthesis